AGORA2 Mycobacterium abscessus 5S 1215: Histidine metabolism
Organism: Mycobacterium abscessus 5S 1215
13 reactions and 22 genes.
Reactions are grouped by the subsystem they have in other AGORA2 strains.

reaction | equation | compartment | EC | gene rule | PMID
ATPPRT: ATP phosphoribosyltransferase | ATP + 5-Phospho-alpha-D-ribose 1-diphosphate => Diphosphate + 1-(5-Phosphoribosyl)-ATP | cytoplasm | 2.4.2.17 | 1001734.3.723_1.peg | -
PRATPP: phosphoribosyl-ATP pyrophosphatase | H2O + 1-(5-Phosphoribosyl)-ATP => H+ + Diphosphate + 1-(5-Phosphoribosyl)-AMP | cytoplasm | 3.6.1.31 | 1001734.3.722_4.peg | -
PRAMPC: phosphoribosyl-AMP cyclohydrolase | H2O + 1-(5-Phosphoribosyl)-AMP => 1-(5-Phosphoribosyl)-5-[(5-phosphoribosylamino)methylideneamino]imidazole-4-carboxamide | cytoplasm | 3.5.4.19 | 1001734.3.4506_5.peg | -
PRMICI: 1-(5-phosphoribosyl)-5-[(5-phosphoribosylamino)methylideneamino)imidazole-4-carboxamide isomerase | 1-(5-Phosphoribosyl)-5-[(5-phosphoribosylamino)methylideneamino]imidazole-4-carboxamide <=> 5-[(5-phospho-1-deoxyribulos-1-ylamino)methylideneamino]-1-(5-phosphoribosyl)imidazole-4-carboxamide | cytoplasm | 5.3.1.16 | 1001734.3.4509_6.peg | -
IG3PS: Imidazole-glycerol-3-phosphate synthase | L-glutamine + 5-[(5-phospho-1-deoxyribulos-1-ylamino)methylideneamino]-1-(5-phosphoribosyl)imidazole-4-carboxamide => 5-Amino-1-(5-Phospho-D-ribosyl)imidazole-4-carboxamide + D-erythro-1-(Imidazol-4-yl)glycerol 3-phosphate + L-glutamate + H+ | cytoplasm | 2.4.2.- | 1001734.3.4510_7.peg | -
IGPDH: imidazoleglycerol-phosphate dehydratase | D-erythro-1-(Imidazol-4-yl)glycerol 3-phosphate => H2O + 3-(Imidazol-4-yl)-2-oxopropyl phosphate | cytoplasm | 4.2.1.19 | 1001734.3.4511_8.peg | -
HSTPTr: Histidinol-phosphate aminotransferase (EC 2.6.1.9) | 2-Oxoglutarate + L-Histidinol phosphate <=> L-glutamate + 3-(Imidazol-4-yl)-2-oxopropyl phosphate | cytoplasm | 2.6.1.9 | 1001734.3.4512_9.peg | -
HISTP: histidinol-phosphatase | H2O + L-Histidinol phosphate => L-Histidinol + phosphate | cytoplasm | 3.1.3.15 | 1001734.3.2837_12.peg or 1001734.3.4508_12.peg | -
HISTD: histidinol dehydrogenase | H2O + L-Histidinol + 2 NAD+ => 3 H+ + L-histidine + 2 NADH | cytoplasm | 1.1.1.23 | 1001734.3.4513_15.peg | -
HISTDOX: L-histidinol:NAD+ oxidoreductase | L-Histidinol + NAD+ <=> H+ + L-Histidinal + NADH | cytoplasm | - | HJ84_RS03435 | -
HISTLOX: L-histidinal:NAD+ oxidoreductase | H2O + L-Histidinal + NAD+ => 2 H+ + L-histidine + NADH | cytoplasm | - | HJ84_RS03435 | -
IMACTD: Imidazole Acetaldeyde Dehydrogenase | H2O + imidazole-4-acetaldehyde + NAD+ => 2 H+ + imidazol-4-ylacetate + NADH | cytoplasm | 1.2.1.3 | HJ84_RS06325 or HJ84_RS00820 or HJ84_RS06610 or HJ84_RS08450 or HJ84_RS06910 or HJ84_RS16405 or HJ84_RS15415 or HJ84_RS00260 or HJ84_RS02275 or HJ84_RS02855 | -
INHINDH: iad[c] amidohydrolase | H2O + Indole-3-acetamide => indole-3-acetate + Ammonium | cytoplasm | 3.5.1.4 | HJ84_RS02725 | -

Genes: 1001734.3.723_1.peg, 1001734.3.4513_15.peg, HJ84_RS03435, 1001734.3.2837_12.peg, 1001734.3.4508_12.peg, 1001734.3.4512_9.peg, 1001734.3.4510_7.peg, 1001734.3.4511_8.peg, HJ84_RS06325, HJ84_RS00820, HJ84_RS06610, HJ84_RS08450, HJ84_RS06910, HJ84_RS16405, HJ84_RS15415, HJ84_RS00260, HJ84_RS02275, HJ84_RS02855, HJ84_RS02725, 1001734.3.4506_5.peg, 1001734.3.722_4.peg, 1001734.3.4509_6.peg